One subsystem of Path2Models BMID000000141571, a genome-scale metabolic model of Corynebacterium diphtheriae (strain HC02): 3 reactions and 1 gene.
The model assigns no subsystems; reactions are grouped by the KEGG pathway of their KEGG reaction, so a group may be only a fragment of its pathway. Arrows are two-way because the pipeline did not curate directions.

reaction | equation | compartment | EC | gene rule | PMID
Geranylgeranyl-diphosphate:geranylgeranyl-diphosphate geranylgeranyltransferase | 2 Geranylgeranyl diphosphate <=> diphosphate(3-) + (1R,2R,3R)-prephytoene diphosphate | intracellular | 2.5.1.32, 2.5.1.99 | - | -
prephytoene diphosphate:geranylgeranyl-diphosphate geranylgeranyltransferase | diphosphate(3-) + all-trans-phytoene <=> (1R,2R,3R)-prephytoene diphosphate | intracellular | 2.5.1.32, 2.5.1.99 | MetaCyc_GI5N_1821_MONOMER | -
prephytoene diphosphate:geranylgeranyl-diphosphate geranylgeranyltransferase | diphosphate(3-) + 15-cis-phytoene <=> (1R,2R,3R)-prephytoene diphosphate | intracellular | 2.5.1.32 | - | -

Subsystem: Carotenoid biosynthesis